One subsystem of Path2Models BMID000000140395, a genome-scale metabolic model of Xylanimonas cellulosilytica (strain DSM 15894 / CECT 5975 / LMG 20990 / XIL07): 6 reactions.
The model assigns no subsystems; reactions are grouped by the KEGG pathway of their KEGG reaction, so a group may be only a fragment of its pathway. Arrows are two-way because the pipeline did not curate directions.

1. 4,5:9,10-diseco-3-hydroxy-5,9,17-trioxoandrosta-1(10),2-diene-4-oate hydrolase ( (2Z,4Z)-2-hydroxyhexa-2,4-dienoate-forming), EC 3.7.1.17
   H2O + 3-Hydroxy-5,9,17-trioxo-4,5:9,10-disecoandrosta-1(10),2-dien-4-oate <-> H(+) + 2-Hydroxy-cis-hex-2,4-dienoate + 9,17-dioxo-1,2,3,4,10,19-hexanorandrostan-5-oate  (intracellular)

2. 3,4-Dihydroxy-9,10-secoandrosta-1,3,5(10)-triene-9,17-dione:oxygen 4,5-oxidoreductase (decyclizing), EC 1.13.11.25
   H(+) + 3-Hydroxy-5,9,17-trioxo-4,5:9,10-disecoandrosta-1(10),2-dien-4-oate <-> 3,4-dihydroxy-9,10-secoandrosta-1,3,5(10)-triene-9,17-dione + dioxygen  (intracellular)

3. 3-hydroxy-9,10-secoandrosta-1,3,5(10)-triene-9,17-dione,FMNH2:oxygen oxidoreductase, EC 1.14.14.12
   H(+) + H2O + 3,4-dihydroxy-9,10-secoandrosta-1,3,5(10)-triene-9,17-dione + flavin mononucleotide <-> FMNH2 + dioxygen + 3-hydroxy-9,10-secoandrosta-1,3,5(10)-triene-9,17-dione  (intracellular)

4. R09885
   3-hydroxy-9,10-secoandrosta-1,3,5(10)-triene-9,17-dione <-> 9alpha-hydroxyandrosta-1,4-diene-3,17-dione  (intracellular)

5. androsta-1,4-diene-3,17-dione,NADH:oxygen oxidoreductase (9alpha-hydroxylating), EC 1.14.13.142
   H2O + 9alpha-hydroxyandrosta-1,4-diene-3,17-dione + NAD(+) <-> H(+) + NADH(2-) + androsta-1,4-diene-3,17-dione + dioxygen  (intracellular)

6. androstenedione:acceptor Delta1-oxidoreductase, EC 1.3.99.4
   androstenedione + an oxidized electron acceptor <-> AH2 + androsta-1,4-diene-3,17-dione  (intracellular)

Subsystem: Steroid degradation